ecKmarx (ecModels, model): Glyoxylate and dicarboxylate metabolism
Organism: an organism that the file does not name
4 reactions and 3 genes.

1. isocitrate glyoxylate-lyase (succinate-forming), EC 4.1.3.1
   isocitrate => glyoxylate + succinate  (cytoplasm)
   Genes: ICL1

2. hydrogen-peroxide:hydrogen-peroxide oxidoreductase (arm)
   2 hydrogen peroxide => pmet_r_0134  (cytoplasm)
   Genes: CTA1 or CTT1

3. hydrogen-peroxide:hydrogen-peroxide oxidoreductase (No1)
   pmet_r_0134 + 3.268e-10 prot_W0TDG7 => 2 H2O + oxygen  (cytoplasm)
   Genes: CTA1

4. hydrogen-peroxide:hydrogen-peroxide oxidoreductase (No2)
   pmet_r_0134 + 3.268e-10 prot_W0TDD2 => 2 H2O + oxygen  (cytoplasm)
   Genes: CTT1

Genes: ICL1, CTA1, CTT1